Gut microbiome atlas model msp_0047: Amino sugar and nucleotide sugar metabolism
Organism: [Eubacterium] sp. CAG:115 (metagenomic species pangenome msp_0047)
20 reactions.
The model file names no subsystems; reactions are grouped by the subsystem or pathway that their identifiers have in BiGG, VMH, KEGG or MetaCyc, so a group may be only a fragment of its pathway.

1. Hexosaminidase (rxn00016), EC 3.2.1.52
   H2O + Chitobiose => 2 N-Acetyl-D-glucosamine  (cytosol)

2. D-Glucosamine 1-phosphate 1,6-phosphomutase (rxn01485), EC 5.4.2.10, 5.4.2.2
   D-Glucosamine1-phosphate <=> D-Glucosamine phosphate  (cytosol)

3. D-Glucosamine-6-phosphate ketol-isomerase(deaminating) (rxn00552), EC 3.5.99.6
   H2O + D-Glucosamine phosphate <=> NH3 + D-fructose-6-phosphate  (cytosol)

4. Acetyl-CoA:D-glucosamine-6-phosphate N-acetyltransferase (rxn01483), EC 2.3.1.4
   Acetyl-CoA + D-Glucosamine phosphate => CoA + H+ + N-Acetyl-D-glucosamine 6-phosphate  (cytosol)

5. N-Acetyl-D-glucosamine-6-phosphate amidohydrolase (rxn01484), EC 3.5.1.25
   H2O + N-Acetyl-D-glucosamine 6-phosphate => Acetate + D-Glucosamine phosphate  (cytosol)

6. CDPglucose 4,6-hydro-lyase (rxn01750), EC 4.2.1.45
   CDP-glucose => H2O + CDP-4-dehydro-6-deoxy-D-glucose  (cytosol)

7. CDP-4-dehydro-3,6-dideoxy-D-glucose:NAD+ 3-oxydoreductase (rxn02432), EC 1.17.1.1
   NADH + H+ + CDP-4-dehydro-6-deoxy-D-glucose => H2O + NAD + CDP-4-dehydro-3,6-dideoxy-D-glucose  (cytosol)

8. CDP-4-dehydro-3,6-dideoxy-D-glucose:NADP+ 3-oxydoreductase (rxn02433), EC 1.17.1.1
   NADPH + H+ + CDP-4-dehydro-6-deoxy-D-glucose => H2O + NADP + CDP-4-dehydro-3,6-dideoxy-D-glucose  (cytosol)

9. CTP:N-acylneuraminate cytidylyltransferase (rxn02943), EC 2.7.7.43
   CTP + NeuNGc => PPi + CMP-NeuNGc  (cytosol)

10. N-Acetylneuraminate 9-phosphate pyruvate-lyase (rxn03064), EC 2.5.1.56, 2.5.1.57
   H2O + Phosphoenolpyruvate + N-Acetylmannosamine 6-phosphate => Phosphate + H+ + N-Acetylneuraminate 9-phosphate  (cytosol)

11. Acetyl-CoA:D-glucosamine-1-phosphate N-acetyltransferase (rxn03638), EC 2.3.1.157, 2.3.1.4
   Acetyl-CoA + D-Glucosamine1-phosphate => CoA + H+ + N-Acetyl-D-glucosamine1-phosphate  (cytosol)

12. UTP:N-acetyl-alpha-D-glucosamine-1-phosphate uridylyltransferase (rxn00293), EC 2.7.7.23
   UTP + N-Acetyl-D-glucosamine1-phosphate <=> PPi + UDP-N-acetylglucosamine  (cytosol)

13. Phosphoenolpyruvate:UDP-N-acetyl-D-glucosamine (rxn00461), EC 2.5.1.7
   UDP-N-acetylglucosamine + Phosphoenolpyruvate <=> Phosphate + H+ + UDP-N-acetylglucosamine enolpyruvate  (cytosol)

14. UDP-N-acetylmuramate:NADP+ oxidoreductase (rxn02284), EC 1.1.1.158
   NADH + H+ + UDP-N-acetylglucosamine enolpyruvate => NAD + UDP-MurNAc  (cytosol)

15. UDP-N-acetylmuramate:NADP+ oxidoreductase (rxn02285), EC 1.1.1.158
   NADPH + H+ + UDP-N-acetylglucosamine enolpyruvate => NADP + UDP-MurNAc  (cytosol)

16. rxn07474, EC 2.6.1.-
   2-Oxoglutarate + UDP-L-Ara4N => L-Glutamate + UDP-L-Ara4O  (cytosol)

17. rxn07476, EC 2.7.8.-
   Undecaprenylphosphate + UDP-L-Ara4FN <=> UDP + Undecaprenyl phosphate alpha-L-Ara4FN  (cytosol)

18. CTP:N-acylneuraminate cytidylyltransferase (rxn00827), EC 2.7.7.43
   CTP + Neu5Ac => PPi + CMP-N-acetylneuraminate  (cytosol)

19. N-Acetylneuraminate pyruvate-lyase (pyruvate-phosphorylating) (rxn01316), EC 2.5.1.56, 4.1.3.19
   H2O + Phosphoenolpyruvate + N-Acetyl-D-mannosamine => Phosphate + H+ + Neu5Ac  (cytosol)

20. N-Acetylneuraminate pyruvate-lyase (rxn01322), EC 4.1.3.3
   Neu5Ac <=> Pyruvate + N-Acetyl-D-mannosamine  (cytosol)